# Cardiolipin Biosynthesis CL(22:5(7Z,10Z,13Z,16Z,19Z)/18:4(6Z,9Z,12Z,15Z)/20:5(5Z,8Z,11Z,14Z,17Z)/20:4(5Z,8Z,11Z,14Z)) (SMP0327495)

Organism: Mus musculus
Category: Metabolite Pathway / Metabolic

## Description
Cardiolipin (CL) is an important component of the inner mitochondrial membrane where it constitutes about 20% of the total lipid composition. It is essential for the optimal function of numerous enzymes that are involved in mitochondrial energy metabolism (Wikipedia). Cardiolipin biosynthesis occurs mainly in the mitochondria, but there also exists an alternative synthesis route for CDP-diacylglycerol that takes place in the endoplasmic reticulum. This second route may supplement this pathway. All membrane-localized enzymes are coloured dark green in the image. First, dihydroxyacetone phosphate (or glycerone phosphate) from glycolysis is used by the cytosolic enzyme glycerol-3-phosphate dehydrogenase [NAD(+)] to synthesize sn-glycerol 3-phosphate. Second, the mitochondrial outer membrane enzyme glycerol-3-phosphate acyltransferase esterifies an acyl-group to the sn-1 position of sn-glycerol 3-phosphate to form 1-acyl-sn-glycerol 3-phosphate (lysophosphatidic acid or LPA). Third, the enzyme 1-acyl-sn-glycerol-3-phosphate acyltransferase converts LPA into phosphatidic acid (PA or 1,2-diacyl-sn-glycerol 3-phosphate) by esterifying an acyl-group to the sn-2 position of the glycerol backbone. PA is then transferred to the inner mitochondrial membrane to continue cardiolipin synthesis. Fourth, magnesium-dependent phosphatidate cytidylyltransferase catalyzes the conversion of PA into CDP-diacylglycerol. Fifth, CDP-diacylglycerol--glycerol-3-phosphate 3-phosphatidyltransferase synthesizes phosphatidylglycerophosphate (PGP). Sixth, phosphatidylglycerophosphatase and protein-tyrosine phosphatase dephosphorylates PGP to form phosphatidylglycerol (PG). Last, cardiolipin synthase catalyzes the synthesis of cardiolipin by transferring a phosphatidyl group from a second CDP-diacylglycerol to PG. It requires a divalent metal cation cofactor.

## References
PMID 3027100, PMID 3755721, PMID 3015943, PMID 1721057, PMID 16682971, PMID 16141072